A KEGG organism pathway
Organism: Microterricola viridarii (Prokaryotes > Bacteria > Actinomycetota > Microterricola) (part 7 of 7)
Genes are placed on KEGG's reference pathway by orthology. The organism may not use every step.

## Other genes on the map
  AWU67_06360: cytochrome c oxidase subunit IV [K27109; EC 7.1.1.9]

This pathway is Metabolic pathways - Microterricola viridarii.
KEGG pathway mvd01100

## Modules complete in this genome
  Lysine biosynthesis, DAP dehydrogenase pathway, aspartate => lysine (M00526)
  Valine/isoleucine biosynthesis, pyruvate => valine / 2-oxobutanoate => isoleucine (M00019)
  Serine biosynthesis, glycerate-3P => serine (M00020)
  Cysteine biosynthesis, serine => cysteine (M00021)
  Shikimate pathway, phosphoenolpyruvate + erythrose-4P => chorismate (M00022)
  GABA (gamma-Aminobutyrate) shunt (M00027)
  Riboflavin biosynthesis, plants and bacteria, GTP => riboflavin/FMN/FAD (M00125)
  C10-C20 isoprenoid biosynthesis, bacteria (M00364)
  C10-C20 isoprenoid biosynthesis, archaea (M00365)
  Histidine biosynthesis, PRPP => histidine (M00026)
  De novo purine biosynthesis, PRPP + glutamine => IMP (M00048)
  Adenine ribonucleotide biosynthesis, IMP => ADP,ATP (M00049)
  Guanine ribonucleotide biosynthesis, IMP => GDP,GTP (M00050)
  Pyrimidine ribonucleotide biosynthesis, UMP => UDP/UTP,CDP/CTP (M00052)
  Deoxyribonucleotide biosynthesis, ADP/GDP/CDP/UDP => dATP/dGTP/dCTP/dUTP (M00053)
  beta-Oxidation, acyl-CoA synthesis (M00086)
  Histidine degradation, histidine => N-formiminoglutamate => glutamate (M00045)
  Succinate dehydrogenase, prokaryotes (M00149)
  Citrate cycle, first carbon oxidation, oxaloacetate => 2-oxoglutarate (M00010)
  Glyoxylate cycle (M00012)
  Glycolysis, core module involving three-carbon compounds (M00002)
  Gluconeogenesis, oxaloacetate => fructose-6P (M00003)
  Pentose phosphate pathway (Pentose phosphate cycle) (M00004)
  PRPP biosynthesis, ribose-5P => PRPP (M00005)
  Pentose phosphate pathway, oxidative phase, glucose-6P => ribulose-5P (M00006)
  Glycolysis (Embden-Meyerhof pathway), glucose => pyruvate (M00001)
  NAD biosynthesis, aspartate => quinolinate => NAD (M00115)
  Pantothenate biosynthesis, valine/L-aspartate => pantothenate (M00119)
  Pentose phosphate pathway, non-oxidative phase, fructose-6P => ribose-5P (M00007)
  Proline biosynthesis, glutamate => proline (M00015)
  Threonine biosynthesis, aspartate => homoserine => threonine (M00018)
  Coenzyme A biosynthesis, pantothenate => CoA (M00120)
  C5 isoprenoid biosynthesis, non-mevalonate pathway (M00096)
  Cytochrome bc1 complex respiratory unit (M00151)
  Cytochrome c oxidase, prokaryotes (M00155)
  UDP-Glc biosynthesis, Glc => UDP-Glc (M00549)
  Glycine cleavage system (M00621)
  Galactose degradation, Leloir pathway, galactose => alpha-D-glucose-1P (M00632)
  UDP-Gal biosynthesis, Gal => UDP-Gal (M00554)
  Isoleucine biosynthesis, threonine => 2-oxobutanoate => isoleucine (M00570)
  F-type ATPase, prokaryotes and chloroplasts (M00157)
  Phosphate acetyltransferase-acetate kinase pathway, acetyl-CoA => acetate (M00579)
  Leucine biosynthesis, 2-oxoisovalerate => 2-oxoisocaproate (M00432)
  Pyruvate oxidation, pyruvate => acetyl-CoA (M00307)
  Arginine biosynthesis, ornithine => arginine (M00844)
  dTDP-L-Rha biosynthesis, Glc-1P => dTDP-L-Rha (M00793)
  Pyrimidine deoxyribonucleotide biosynthesis, UDP => dTTP (M00938)
  Proline degradation, proline => glutamate (M00970)
  UDP-GlcNAc biosynthesis, prokaryotes, Fru-6P => UDP-GlcNAc (M00909)
  Pyridoxal phosphate biosynthesis, R5P + glyceraldehyde-3P + glutamine => pyridoxal-P (M00916)
  UDP-MurNAc biosynthesis, Fru-6P => UDP-MurNAc (M00995)
  Ornithine-ammonia cycle (M00978)
  GDP-Man biosynthesis, Fru-6P => GDP-Man (M01000)

## Related pathways
  Glycolysis / Gluconeogenesis; Citrate cycle (TCA cycle); Pentose phosphate pathway; Pentose and glucuronate interconversions; Fructose and mannose metabolism; Galactose metabolism; Ascorbate and aldarate metabolism; Fatty acid biosynthesis; Fatty acid degradation; Ubiquinone and other terpenoid-quinone biosynthesis; Oxidative phosphorylation; Arginine biosynthesis; Purine metabolism; Pyrimidine metabolism; Alanine, aspartate and glutamate metabolism; Glycine, serine and threonine metabolism; Monobactam biosynthesis; Cysteine and methionine metabolism; Valine, leucine and isoleucine degradation; Valine, leucine and isoleucine biosynthesis; Lysine biosynthesis; Lysine degradation; Penicillin and cephalosporin biosynthesis; Arginine and proline metabolism; Carbapenem biosynthesis; Histidine metabolism; Tyrosine metabolism; Phenylalanine metabolism; Chlorocyclohexane and chlorobenzene degradation; Benzoate degradation; Tryptophan metabolism; Phenylalanine, tyrosine and tryptophan biosynthesis; Novobiocin biosynthesis; Phenazine biosynthesis; beta-Alanine metabolism; Taurine and hypotaurine metabolism; Selenocompound metabolism; Cyanoamino acid metabolism; D-Amino acid metabolism; Glutathione metabolism; Starch and sucrose metabolism; Other glycan degradation; Other types of O-glycan biosynthesis; Mannose type O-glycan biosynthesis; Amino sugar and nucleotide sugar metabolism; Streptomycin biosynthesis; Polyketide sugar unit biosynthesis; Acarbose and validamycin biosynthesis; O-Antigen nucleotide sugar biosynthesis; O-Antigen repeat unit biosynthesis; Exopolysaccharide biosynthesis; Peptidoglycan biosynthesis; Teichoic acid biosynthesis; Glycerolipid metabolism; Inositol phosphate metabolism; Glycerophospholipid metabolism; alpha-Linolenic acid metabolism; Sphingolipid metabolism; Pyruvate metabolism; Dioxin degradation; Xylene degradation; Chloroalkane and chloroalkene degradation; Naphthalene degradation; Aminobenzoate degradation; Glyoxylate and dicarboxylate metabolism; Propanoate metabolism; Styrene degradation; Butanoate metabolism; C5-Branched dibasic acid metabolism; One carbon pool by folate; Methane metabolism; Carbon fixation by Calvin cycle; Other carbon fixation pathways; Thiamine metabolism; Riboflavin metabolism; Vitamin B6 metabolism; Nicotinate and nicotinamide metabolism; Pantothenate and CoA biosynthesis; Biotin metabolism; Lipoic acid metabolism; Folate biosynthesis; Porphyrin metabolism; Terpenoid backbone biosynthesis; Carotenoid biosynthesis; Pinene, camphor and geraniol degradation; Nitrogen metabolism; Sulfur metabolism; Degradation of flavonoids; Biosynthesis of various plant secondary metabolites
